90245.4 (emmamglass/PATHGENN): Nitrogen metabolism
Organism: Oligella urethralis
8 reactions and 15 genes.
The model file names no subsystems; reactions are grouped by the subsystem or pathway that their identifiers have in BiGG, VMH, KEGG or MetaCyc, so a group may be only a fragment of its pathway.
Gene identifiers with a prefix, such as fva:FV113G1_32030, appear to be sequence matches in KEGG and can belong to other species.

1. reduced ferredoxin:dinitrogen oxidoreductase (ATP-hydrolysing) (rxn06874_c), EC 1.18.6.1
   16 H2O + 16 ATP + N2 + 8 Reducedferredoxin ⇌ 16 ADP + 2 NH3 + 8 Oxidizedferredoxin + H2 + 16 Phosphate + 6 H+  (cytosol)
   Genes: fva:FV113G1_32030 or rva:Rvan_3589

2. ATP:carbamate phosphotransferase (rxn01016_c), EC 2.7.2.2
   Carbamate + ATP ⇌ ADP + Carbamoylphosphate  (cytosol)
   Genes: haxi:HAALTHF_04080n or our:CEQ07_03245 or our:CEQ07_03240

3. ethylnitronate:oxygen 2-oxidoreductase (nitrite-forming) (rxn14250_c), EC 1.13.12.16
   Ethylnitronate + FMNH2 + O2 + H+ ⇌ FMN + H2O + Acetaldehyde + Nitrite  (cytosol)
   Genes: our:CEQ07_11255 or our:CEQ07_06415 or our:CEQ07_02095

4. Nitrite Reductase (No-Forming) (rxn35316_c), EC 1.7.2.1
   Nitrite + Cytochrome c2+ + H+ ⇌ Cytochrome c3+ + NO + H2O  (cytosol)
   Genes: our:CEQ07_04645 or put:PT7_3282

5. ammonia:ferricytochrome-c oxidoreductase (rxn03978_c), EC 1.7.2.2
   2 H2O + NH3 + 6 Cytochrome c3+ ⇌ 7 H+ + Nitrite + 6 Cytochrome c2+  (cytosol)
   Genes: cvo:CVOL_0997 or pfq:QQ39_17445 or dak:DaAHT2_0048

6. Nitric-Oxide:Oxidized Azurin Oxidoreductase (rxn05890_c), EC 1.7.2.1
   Oxidized azurin + H2O + NO ⇌ Reduced azurin + H+ + Nitrite  (cytosol)
   Genes: our:CEQ07_04645 or put:PT7_3282

7. ammonium-hydroxide:NADP+ oxidoreductase (rxn14028_c), EC 1.7.1.4
   3 NADH + 4 H+ + Nitrite → NH4OH + H2O + 3 NAD  (cytosol)
   Genes: aprs:BI364_15200

8. Nitrile aminohydrolase (rxn00388_c), EC 3.5.5.1, 3.5.5.2, 3.5.5.5
   R-CN + 2 H2O ⇌ NH3 + Carboxylic acid  (cytosol)
   Genes: ais:BUW96_04600

Genes: fva:FV113G1_32030, rva:Rvan_3589, our:CEQ07_04645, put:PT7_3282, cvo:CVOL_0997, pfq:QQ39_17445, dak:DaAHT2_0048, haxi:HAALTHF_04080n, our:CEQ07_03245, our:CEQ07_03240, our:CEQ07_11255, our:CEQ07_06415, our:CEQ07_02095, aprs:BI364_15200, ais:BUW96_04600